Porphyrin and chlorophyll metabolism in an organism or community that the file does not name
Subsystem of Abditibacteriota (hariszaf/metabolic_toy_model), a genome-scale metabolic model of an organism or community that the file does not name. It holds 12 reactions and 10 genes.
The model file names no subsystems; reactions are grouped by the subsystem or pathway that their identifiers have in BiGG, VMH, KEGG or MetaCyc, so a group may be only a fragment of its pathway.

reaction | equation | compartment | EC | gene rule | PMID
rxn03535_c0: ATP:cob(I)yrinic acid-a,c-diamide Cobeta-adenosyltransferase | ATP + H+ + Cob(I)yrinate diamide -> Triphosphate + Adenosyl cobyrinate diamide | cytosol | 2.5.1.17 | ENSB:joTEBoGSpfJ3U1c | -
rxn05120_c0: protoheme IX farnesyltransferase | H2O + Heme + Farnesyldiphosphate -> PPi + H+ + hemeO | cytosol | 2.5.1.- | ENSB:_rrNe86P0N6uACy | -
rxn00029_c0: 5-aminolevulinate hydro-lyase (adding 5-aminolevulinate and cyclizing; porphobilinogen-forming) | 2 5-Aminolevulinate -> 2 H2O + H+ + Porphobilinogen | cytosol | 4.2.1.24 | ENSB:4dqv944G7UjwXmc | -
rxn00060_c0: porphobilinogen:(4-[2-carboxyethyl]-3-[carboxymethyl]pyrrol-2-yl)methyltransferase (hydrolysing) | H2O + 4 Porphobilinogen -> 4 NH3 + Hydroxymethylbilane | cytosol | 2.5.1.61, 4.3.1.8 | ENSB:nURkEBCiYx0tEGe | -
rxn02264_c0: Hydroxymethylbilane hydro-lyase(cyclizing) | Hydroxymethylbilane <-> H2O + UroporphyrinogenIII | cytosol | 4.2.1.75 | ENSB:CGNwtgZyviVsVA9 | -
rxn01629_c0: (S)-4-Amino-5-oxopentanoate 4,5-aminomutase | 5-Aminolevulinate <-> L-Glutamate1-semialdehyde | cytosol | 5.4.3.8 | ENSB:Wmf_ulND1dbPWWp | -
rxn06591_c0: L-glutamate-semialdehyde: NADP+ oxidoreductase(L-glutamyl-tRNA(Glu)-forming) | NADPH + H+ + L-Glutamyl-tRNA-Glu <-> NADP + L-Glutamate1-semialdehyde + tRNA-Glu | cytosol | 1.2.1.70 | ENSB:XZVk07h2jzloGrF | -
rxn06937_c0: L-Glutamate:tRNA(Glu) ligase (AMP-forming) | ATP + L-Glutamate + tRNA-Glu -> PPi + AMP + H+ + L-Glutamyl-tRNA-Glu | cytosol | 6.1.1.17, 6.1.1.24 | ENSB:L1ULGPEOvtlm7nD or ENSB:L1ULGPEOvtlm7nD | -
rxn04045_c0: sirohydrochlorin cobalt-lyase | Co2+ + Sirohydrochlorin <-> 2 H+ + Cobalt-precorrin 2 | cytosol | 4.99.1.3 | ENSB:hrlCeDyFnbwt5hZ | -
rxn03150_c0: alpha-ribazole 5-phosphate phosphatase | H2O + alpha-Ribazole 5'-phosphate -> Phosphate + alpha-Ribazole | cytosol | 3.1.3.73 | ENSB:rKsMrzCHpERS-qK | -
rxn05029_c0: ATP:cobinamide Cobeta-adenosyltransferase | ATP + H+ + Cobinamide -> Triphosphate + Adenosyl cobinamide | cytosol | 2.5.1.17 | ENSB:joTEBoGSpfJ3U1c | -
rxn01084_c0: ATP:cob(I)alamin Co-beta-adenosyltransferase | ATP + Cbl -> Calomide + Triphosphate | cytosol | 2.5.1.17 | ENSB:joTEBoGSpfJ3U1c | -